A KEGG organism pathway
Organism: Bremerella sp. P1 (Prokaryotes > Bacteria > Planctomycetota > Bremerella) (part 6 of 6)
Genes are placed on KEGG's reference pathway by orthology. The organism may not use every step.

## Further reactions
3-Hydroxypimeloyl-CoA <=> 3-Oxopimeloyl-CoA. 3-Hydroxypimeloyl-CoA + NAD+ <=> 3-Oxopimeloyl-CoA + NADH + H+ (R05305, EC 1.1.1.35). Catalysed by 3-hydroxyacyl-CoA dehydrogenase / enoyl-CoA hydratase / 3-hydroxybutyryl-CoA epimerase / enoyl-CoA isomerase: PSR63_17335.
3-Oxopimeloyl-CoA <=> Glutaryl-CoA. 3-Oxopimeloyl-CoA + CoA <=> Glutaryl-CoA + Acetyl-CoA (R05586, EC 2.3.1.16). Catalysed by acetyl-CoA acyltransferase: fadA.
Biotin <=> Biotinyl-5'-AMP. ATP + Biotin <=> Diphosphate + Biotinyl-5'-AMP (R01074, EC 6.3.4.15). Catalysed by BirA family transcriptional regulator, biotin operon repressor / biotin---[acetyl-CoA-carboxylase] ligase: PSR63_21700.
Biotinyl-5'-AMP <=> Holo-[carboxylase]. Biotinyl-5'-AMP + Apo-[carboxylase] <=> AMP + Holo-[carboxylase] (R05145, EC 6.3.4.15). Catalysed by BirA family transcriptional regulator, biotin operon repressor / biotin---[acetyl-CoA-carboxylase] ligase: PSR63_21700.
HCO3- <=> CO2. HCO3- + H+ <=> CO2 + H2O (R10092, EC 4.2.1.1). Catalysed by carbonic anhydrase: PSR63_21725, PSR63_24040, PSR63_24065.
Maltose <=> D-Glucose. Maltose + H2O <=> 2 D-Glucose (R00028, EC 3.2.1.20). Catalysed by alpha-glucosidase: PSR63_26920.
Maltose <=> D-Glucose. Amylose + n D-Glucose <=> n Maltose (R05196, EC 2.4.1.25). Catalysed by 4-alpha-glucanotransferase: malQ; 4-alpha-glucanotransferase: PSR63_09125.
7,8-Dihydrobiopterin <=> Biopterin. 7,8-Dihydrobiopterin + NADP+ <=> Biopterin + NADPH + H+ (R12644, EC 1.5.1.33). Catalysed by pteridine reductase: PSR63_20825.
Tetrahydrobiopterin <=> Biopterin. Tetrahydrobiopterin + 2 NADP+ <=> Biopterin + 2 NADPH + 2 H+ (R01812, EC 1.5.1.33). Catalysed by pteridine reductase: PSR63_20825.
4a-Hydroxytetrahydrobiopterin <=> Dihydrobiopterin. 4a-Hydroxytetrahydrobiopterin <=> Dihydrobiopterin + H2O (R04734, EC 4.2.1.96). Catalysed by 4a-hydroxytetrahydrobiopterin dehydratase: PSR63_09870.
Tetrahydrobiopterin <=> 7,8-Dihydrobiopterin. Tetrahydrobiopterin + NADP+ <=> 7,8-Dihydrobiopterin + NADPH + H+ (R11765, EC 1.5.1.3, 1.5.1.33). Catalysed by dihydrofolate reductase: PSR63_11625, PSR63_16705; pteridine reductase: PSR63_20825.
N-Acetylneuraminate <=> N-Acetyl-D-mannosamine. N-Acetylneuraminate <=> N-Acetyl-D-mannosamine + Pyruvate (R01811, EC 4.1.3.3). Catalysed by N-acetylneuraminate lyase: PSR63_07635, PSR63_08040.
Galactosylceramide <=> Sulfatide. Sulfatide + H2O <=> Galactosylceramide + Sulfate (R04856, EC 3.1.6.1, 3.1.6.8). Catalysed by arylsulfatase: PSR63_01520, PSR63_05180, PSR63_08115, PSR63_09010, PSR63_25210; arylsulfatase A: PSR63_13785.
Reduced FMN <=> Prenylated FMNH2. Dimethylallyl phosphate + Reduced FMN <=> Prenylated FMNH2 + Orthophosphate (R11225, EC 2.5.1.129). Catalysed by flavin prenyltransferase: PSR63_03835.
5,6,7,8-Tetrahydromethanopterin + Formaldehyde <=> 5,10-Methylenetetrahydromethanopterin. 5,6,7,8-Tetrahydromethanopterin + Formaldehyde <=> 5,10-Methylenetetrahydromethanopterin + H2O (R08058, EC 4.2.1.147). Catalysed by 5,6,7,8-tetrahydromethanopterin hydro-lyase: fae (PSR63_16260).
Molybdoenzyme molybdenum cofactor <=> Guanylyl molybdenum cofactor. Molybdoenzyme molybdenum cofactor + GTP <=> Guanylyl molybdenum cofactor + Diphosphate (R11581, EC 2.7.7.77). Catalysed by molybdenum cofactor guanylyltransferase: PSR63_08755.
5-Oxoproline <=> L-Glutamate. ATP + 5-Oxoproline + 2 H2O <=> ADP + Orthophosphate + L-Glutamate (R00251, EC 3.5.2.9). Catalysed by 5-oxoprolinase (ATP-hydrolysing): PSR63_21145.
Propanoate <=> Propanoyl-CoA. ATP + Propanoate + CoA <=> AMP + Diphosphate + Propanoyl-CoA (R00925, EC 6.2.1.1). Catalysed by acetyl-CoA synthetase: acs.
Propanoate <=> Propanoyl phosphate. ATP + Propanoate <=> ADP + Propanoyl phosphate (R01353, EC 2.7.2.1). Catalysed by acetate kinase: PSR63_20305.
D-Tagatose 6-phosphate <=> D-Tagatose 1,6-bisphosphate. D-Tagatose 6-phosphate + ATP <=> D-Tagatose 1,6-bisphosphate + ADP (R03236, EC 2.7.1.11). Catalysed by ATP-dependent phosphofructokinase / diphosphate-dependent phosphofructokinase: PSR63_00320, PSR63_02080.
myo-Inositol 4-phosphate <=> myo-Inositol. myo-Inositol 4-phosphate + H2O <=> myo-Inositol + Orthophosphate (R01186, EC 3.1.3.25). Catalysed by myo-inositol-1(or 4)-monophosphatase: PSR63_16300.
Agmatine <=> N-Carbamoylputrescine. Agmatine + H2O <=> N-Carbamoylputrescine + Ammonia (R01416, EC 3.5.3.12). Catalysed by agmatine deiminase: PSR63_10265.
N-Carbamoylputrescine <=> Putrescine. N-Carbamoylputrescine + H2O <=> Putrescine + CO2 + Ammonia (R01152, EC 3.5.1.53). Catalysed by N-carbamoylputrescine amidase: PSR63_10270.
4-Aminobutyraldehyde <=> 4-Aminobutanoate. 4-Aminobutyraldehyde + NADP+ + H2O <=> 4-Aminobutanoate + NADPH + H+ (R01986, EC 1.2.1.3). Catalysed by aldehyde dehydrogenase (NAD+): PSR63_21435, PSR63_24100.
4-Aminobutyraldehyde <=> 4-Aminobutanoate. 4-Aminobutyraldehyde + NAD+ + H2O <=> 4-Aminobutanoate + NADH + H+ (R02549, EC 1.2.1.3). Catalysed by aldehyde dehydrogenase (NAD+): PSR63_21435, PSR63_24100.
3,4-Dihydroxymandelaldehyde <=> 3,4-Dihydroxyphenylethyleneglycol. 3,4-Dihydroxyphenylethyleneglycol + NAD+ <=> 3,4-Dihydroxymandelaldehyde + NADH + H+ (R04880, EC 1.1.1.1). Catalysed by alcohol dehydrogenase, propanol-preferring: PSR63_25030.
Creatinine <=> Creatine. Creatinine + H2O <=> Creatine (R01884, EC 3.5.2.10). Catalysed by creatinine amidohydrolase: PSR63_09360.
Creatinine <=> N-Methylhydantoin. Creatinine + H2O <=> N-Methylhydantoin + Ammonia (R02922, EC 3.5.4.21). Catalysed by cytosine/creatinine deaminase: PSR63_17665.
L-Glutamate 5-semialdehyde <=> L-Glutamate. L-Glutamate 5-semialdehyde + NAD+ + H2O <=> L-Glutamate + NADH + H+ (R00245, EC 1.2.1.88). Catalysed by RHH-type transcriptional regulator, proline utilization regulon repressor / proline dehydrogenase / delta 1-pyrroline-5-carboxylate dehydrogenase: PSR63_23500.
3'-Phosphoadenylyl sulfate <=> Adenylyl sulfate. 3'-Phosphoadenylyl sulfate + H2O <=> Adenylyl sulfate + Orthophosphate (R00508, EC 3.1.3.7). Catalysed by 3'(2'), 5'-bisphosphate nucleotidase: PSR63_19440; bifunctional oligoribonuclease and PAP phosphatase NrnA: PSR63_02495.
Raffinose <=> Melibiose. Raffinose + H2O <=> Melibiose + D-Fructose (R02410, EC 3.2.1.26). Catalysed by beta-fructofuranosidase: PSR63_25405.
Stachyose <=> D-Gal alpha 1->6D-Gal alpha 1->6D-Glucose. Stachyose + H2O <=> D-Gal alpha 1->6D-Gal alpha 1->6D-Glucose + D-Fructose (R03635, EC 3.2.1.26). Catalysed by beta-fructofuranosidase: PSR63_25405.
sn-Glycerol 3-phosphate <=> Glycerol. ATP + Glycerol <=> ADP + sn-Glycerol 3-phosphate (R00847, EC 2.7.1.30). Catalysed by glycerol kinase: glpK (PSR63_00570).
sn-Glycerol 3-phosphate <=> Glycerone phosphate. sn-Glycerol 3-phosphate + FAD <=> Glycerone phosphate + FADH2 (R00848, EC 1.1.5.3). Catalysed by glycerol-3-phosphate dehydrogenase: PSR63_00565.
1,2-Diacyl-sn-glycerol <=> Phosphatidate. ATP + 1,2-Diacyl-sn-glycerol <=> ADP + Phosphatidate (R02240, EC 2.7.1.107). Catalysed by diacylglycerol kinase (ATP): PSR63_13565.
N-Acetyl-D-glucosamine 6-phosphate <=> D-Glucosamine 6-phosphate. N-Acetyl-D-glucosamine 6-phosphate + H2O <=> D-Glucosamine 6-phosphate + Acetate (R02059, EC 3.5.1.25). Catalysed by N-acetylglucosamine-6-phosphate deacetylase: PSR63_15755.
N-Acetyl-D-glucosamine 6-phosphate <=> N-Acetylmuramic acid 6-phosphate. (R)-Lactate + N-Acetyl-D-glucosamine 6-phosphate <=> N-Acetylmuramic acid 6-phosphate + H2O (R08555, EC 4.2.1.126). Catalysed by N-acetylmuramic acid 6-phosphate etherase: murQ (PSR63_26110).
3-(Methylthio)propanoate <=> 1,2-Dihydroxy-5-(methylthio)pent-1-en-3-one. 1,2-Dihydroxy-5-(methylthio)pent-1-en-3-one + Oxygen <=> 3-(Methylthio)propanoate + Formate + CO (R07363, EC 1.13.11.53). Catalysed by 1,2-dihydroxy-3-keto-5-methylthiopentene dioxygenase: PSR63_04600.
CDP-diacylglycerol <=> Phosphatidylglycerophosphate. CDP-diacylglycerol + sn-Glycerol 3-phosphate <=> CMP + Phosphatidylglycerophosphate (R01801, EC 2.7.8.5). Catalysed by CDP-diacylglycerol---glycerol-3-phosphate 3-phosphatidyltransferase: pgsA (PSR63_26780).
CDP-diacylglycerol + Phosphatidylglycerol <=> Cardiolipin. Phosphatidylglycerol + CDP-diacylglycerol <=> Cardiolipin + CMP (R02030, EC 2.7.8.41). Catalysed by cardiolipin synthase (CMP-forming): PSR63_08450.
Cardiolipin <=> Phosphatidylglycerol. 2 Phosphatidylglycerol <=> Cardiolipin + Glycerol (R07390, EC 2.7.8.-). Catalysed by cardiolipin synthase A/B: cls (PSR63_00675).
D-Glucose 6-phosphate <=> D-Glucose. ATP + D-Glucose <=> ADP + D-Glucose 6-phosphate (R00299, EC 2.7.1.2). Catalysed by glucokinase: PSR63_05715, PSR63_13310.
D-Glucose 6-phosphate <=> D-Fructose 6-phosphate (R00771, EC 5.3.1.9). Catalysed by glucose-6-phosphate isomerase: pgi.
D-Glucose 6-phosphate <=> 1D-myo-Inositol 3-phosphate (R07324, EC 5.5.1.4). Catalysed by myo-inositol-1-phosphate synthase: PSR63_10380.
Lactosylceramide <=> Lactosylceramide sulfate. Lactosylceramide sulfate + H2O <=> Lactosylceramide + Sulfate (R12961, EC 3.1.6.8). Catalysed by arylsulfatase A: PSR63_13785.
Cys-Gly <=> Glycine + L-Cysteine. Cys-Gly + H2O <=> L-Cysteine + Glycine (R00899, EC 3.4.11.1, 3.4.11.2). Catalysed by leucyl aminopeptidase: PSR63_20630; aminopeptidase N: PSR63_18230.
R-S-Cysteinylglycine <=> S-Substituted L-cysteine. R-S-Cysteinylglycine + H2O <=> S-Substituted L-cysteine + Glycine (R04951, EC 3.4.11.1, 3.4.11.2). Catalysed by leucyl aminopeptidase: PSR63_20630; aminopeptidase N: PSR63_18230.
Glutathione disulfide <=> Glutathione. 2 Glutathione + NADP+ <=> Glutathione disulfide + NADPH + H+ (R00115, EC 1.8.1.7). Catalysed by glutathione reductase (NADPH): PSR63_27090.
Glutathione disulfide <=> Glutathione. Hydrogen peroxide + 2 Glutathione <=> Glutathione disulfide + 2 H2O (R00274, EC 1.11.1.9). Catalysed by glutathione peroxidase: PSR63_12395.
L-Fuculose 1-phosphate <=> Glycerone phosphate. L-Fuculose 1-phosphate <=> Glycerone phosphate + (S)-Lactaldehyde (R02262, EC 4.1.2.17). Catalysed by L-fuculose-phosphate aldolase: PSR63_20275, PSR63_21445.
4-Hydroxy-2-oxoglutarate <=> Glyoxylate. 4-Hydroxy-2-oxoglutarate <=> Pyruvate + Glyoxylate (R00470, EC 4.1.3.42). Catalysed by 2-dehydro-3-deoxyphosphogluconate aldolase / (4S)-4-hydroxy-2-oxoglutarate aldolase: eda, PSR63_07235.
L-Asparagine <=> L-Aspartate. ATP + L-Aspartate + L-Glutamine + H2O <=> AMP + Diphosphate + L-Asparagine + L-Glutamate (R00578, EC 6.3.5.4). Catalysed by asparagine synthase (glutamine-hydrolysing): asnB (PSR63_12385).
ITP <=> IMP. ITP + H2O <=> IMP + Diphosphate (R00720, EC 3.6.1.66). Catalysed by XTP/dITP diphosphohydrolase: rdgB.
ITP <=> IDP. ATP + IDP <=> ADP + ITP (R00722, EC 2.7.4.6). Catalysed by nucleoside-diphosphate kinase: ndk.
Ethanol <=> Acetaldehyde. Ethanol + NADP+ <=> Acetaldehyde + NADPH + H+ (R00746, EC 1.1.1.2). Catalysed by alcohol dehydrogenase (NADP+): PSR63_02685.
Ethanol <=> Acetaldehyde. Ethanol + NAD+ <=> Acetaldehyde + NADH + H+ (R00754, EC 1.1.1.1). Catalysed by alcohol dehydrogenase, propanol-preferring: PSR63_25030.
D-Sorbitol <=> D-Fructose. D-Sorbitol + NAD+ <=> D-Fructose + NADH + H+ (R00875, EC 1.1.1.14). Catalysed by L-iditol 2-dehydrogenase: PSR63_20985, PSR63_25295.
P1,P4-Bis(5'-uridyl) tetraphosphate <=> UTP. P1,P4-Bis(5'-uridyl) tetraphosphate + H2O <=> UTP + UMP (R00969, EC 3.6.1.17). Catalysed by bis(5'-nucleosidyl)-tetraphosphatase: PSR63_02390.
Dolichyl phosphate D-mannose <=> GDP-mannose + Dolichyl phosphate. GDP-mannose + Dolichyl phosphate <=> GDP + Dolichyl phosphate D-mannose (R01009, EC 2.4.1.83). Catalysed by dolichol-phosphate mannosyltransferase: PSR63_16890.
D-Ribose <=> D-Ribose 5-phosphate. ATP + D-Ribose <=> ADP + D-Ribose 5-phosphate (R01051, EC 2.7.1.15). Catalysed by ribokinase: rbsK (PSR63_25845).
ADP-ribose <=> D-Ribose 5-phosphate. ADP-ribose + H2O <=> AMP + D-Ribose 5-phosphate (R01054, EC 3.6.1.13, 3.6.1.-). Catalysed by ADP-ribose diphosphatase: PSR63_16780.
P1,P4-Bis(5'-guanosyl) tetraphosphate <=> GTP. P1,P4-Bis(5'-guanosyl) tetraphosphate + H2O <=> GTP + GMP (R01232, EC 3.6.1.17). Catalysed by bis(5'-nucleosidyl)-tetraphosphatase: PSR63_02390.
Acyl-[acyl-carrier protein] <=> trans-2,3-Dehydroacyl-[acyl-carrier protein]. Acyl-[acyl-carrier protein] + NADP+ <=> trans-2,3-Dehydroacyl-[acyl-carrier protein] + NADPH + H+ (R01404, EC 1.3.1.10, 1.3.1.104). Catalysed by enoyl-[acyl-carrier protein] reductase I: PSR63_00335, PSR63_21980; enoyl-[acyl-carrier protein] reductase III: PSR63_21170.
5-Methylcytosine <=> Thymine. 5-Methylcytosine + H2O <=> Thymine + Ammonia (R01411, EC 3.5.4.1). Catalysed by cytosine/creatinine deaminase: PSR63_17665.
2-Dehydro-3-deoxy-D-xylonate <=> 2,5-Dioxopentanoate. 2-Dehydro-3-deoxy-D-xylonate <=> 2,5-Dioxopentanoate + H2O (R09186, EC 4.2.1.141). Catalysed by 2-dehydro-3-deoxy-D-arabinonate dehydratase: PSR63_14965.
D-Xylose <=> D-Xylulose (R01432, EC 5.3.1.5). Catalysed by xylose isomerase: xylA.
Cob(I)alamin <=> Cobamide coenzyme. ATP + Cob(I)alamin <=> Triphosphate + Cobamide coenzyme (R01492, EC 2.5.1.17). Catalysed by cob(I)alamin adenosyltransferase: PSR63_00670.
Deoxycytidine <=> dCMP. dCMP + H2O <=> Deoxycytidine + Orthophosphate (R01664, EC 3.1.3.5). Catalysed by 5'-nucleotidase: PSR63_27390; 5'-nucleotidase: PSR63_19330; 5'/3'-nucleotidase: surE.
(R)-S-Lactoylglutathione <=> (R)-Lactate. (R)-S-Lactoylglutathione + H2O <=> Glutathione + (R)-Lactate (R01736, EC 3.1.2.6). Catalysed by hydroxyacylglutathione hydrolase: PSR63_02530, PSR63_19180, PSR63_20675.
O-Acetyl-L-homoserine <=> L-Homocysteine. O-Acetyl-L-homoserine + Thiosulfate + Thioredoxin + H+ <=> L-Homocysteine + Sulfite + Thioredoxin disulfide + Acetate (R02026). Catalysed by cystathionine gamma-synthase: PSR63_22025.
Imidazole-4-acetaldehyde <=> Imidazole-4-acetate. Imidazole-4-acetaldehyde + NAD+ + H2O <=> Imidazole-4-acetate + NADH + H+ (R04065, EC 1.2.1.3). Catalysed by aldehyde dehydrogenase (NAD+): PSR63_21435, PSR63_24100.
Nicotinamide-beta-riboside <=> Nicotinamide. Nicotinamide-beta-riboside + Orthophosphate <=> Nicotinamide + alpha-D-Ribose 1-phosphate (R02294, EC 2.4.2.1). Catalysed by purine-nucleoside phosphorylase: PSR63_08390, PSR63_08395.
Nicotinamide-beta-riboside <=> Nicotinamide D-ribonucleotide. Nicotinamide D-ribonucleotide + H2O <=> Nicotinamide-beta-riboside + Orthophosphate (R02323, EC 3.1.3.5). Catalysed by 5'-nucleotidase: PSR63_27390; 5'-nucleotidase: PSR63_19330; 5'/3'-nucleotidase: surE.
Nicotinamide D-ribonucleotide <=> NAD+. ATP + Nicotinamide D-ribonucleotide <=> Diphosphate + NAD+ (R00137, EC 2.7.7.18). Catalysed by nicotinate-nucleotide adenylyltransferase: nadD.
L-Rhamnose <=> L-Rhamnulose (R02437, EC 5.3.1.14). Catalysed by L-rhamnose isomerase: PSR63_21420.
L-Rhamnulose <=> L-Rhamnulose 1-phosphate. ATP + L-Rhamnulose <=> ADP + L-Rhamnulose 1-phosphate (R03014, EC 2.7.1.5). Catalysed by rhamnulokinase: PSR63_19605, PSR63_21440.
Deoxyuridine <=> dUMP. dUMP + H2O <=> Deoxyuridine + Orthophosphate (R02102, EC 3.1.3.5). Catalysed by 5'-nucleotidase: PSR63_27390; 5'-nucleotidase: PSR63_19330; 5'/3'-nucleotidase: surE.
Deoxyuridine <=> Uracil. Deoxyuridine + Orthophosphate <=> Uracil + 2-Deoxy-D-ribose 1-phosphate (R02484, EC 2.4.2.1). Catalysed by purine-nucleoside phosphorylase: PSR63_08390, PSR63_08395.
(R)-S-Lactoylglutathione <=> Methylglyoxal. (R)-S-Lactoylglutathione <=> Glutathione + Methylglyoxal (R02530, EC 4.4.1.5). Catalysed by lactoylglutathione lyase: PSR63_09220, PSR63_17550.
beta-D-Fructose 6-phosphate <=> alpha-D-Glucose 6-phosphate. alpha-D-Glucose 6-phosphate <=> beta-D-Fructose 6-phosphate (R02740, EC 5.3.1.9). Catalysed by glucose-6-phosphate isomerase: pgi.
2-Deoxy-D-ribose 5-phosphate <=> D-Glyceraldehyde 3-phosphate. 2-Deoxy-D-ribose 5-phosphate <=> D-Glyceraldehyde 3-phosphate + Acetaldehyde (R01066, EC 4.1.2.4). Catalysed by deoxyribose-phosphate aldolase: deoC (PSR63_05940).
2-Deoxy-D-ribose 5-phosphate <=> Deoxyribose. 2-Deoxy-D-ribose 5-phosphate + ADP <=> Deoxyribose + ATP (R02750, EC 2.7.1.15). Catalysed by ribokinase: rbsK.
3-Oxoacyl-[acyl-carrier protein] <=> (3R)-3-Hydroxyacyl-[acyl-carrier protein]. (3R)-3-Hydroxyacyl-[acyl-carrier protein] + NADP+ <=> 3-Oxoacyl-[acyl-carrier protein] + NADPH + H+ (R02767, EC 1.1.1.100). Catalysed by 3-oxoacyl-[acyl-carrier protein] reductase: fabG, PSR63_08295, PSR63_15225, PSR63_26510, PSR63_27735.
(3R)-3-Hydroxyacyl-[acyl-carrier protein] <=> trans-2,3-Dehydroacyl-[acyl-carrier protein]. (3R)-3-Hydroxyacyl-[acyl-carrier protein] <=> trans-2,3-Dehydroacyl-[acyl-carrier protein] + H2O (R10208, EC 4.2.1.59). Catalysed by 3-hydroxyacyl-[acyl-carrier-protein] dehydratase: PSR63_06250, PSR63_09980, PSR63_09990, fabZ.
P1,P4-Bis(5'-xanthosyl) tetraphosphate <=> XTP. P1,P4-Bis(5'-xanthosyl) tetraphosphate + H2O <=> XTP + Xanthosine 5'-phosphate (R02805, EC 3.6.1.17). Catalysed by bis(5'-nucleosidyl)-tetraphosphatase: PSR63_02390.
XTP <=> Xanthosine 5'-phosphate. XTP + H2O <=> Xanthosine 5'-phosphate + Diphosphate (R02720, EC 3.6.1.66). Catalysed by XTP/dITP diphosphohydrolase: rdgB.
Pantetheine <=> Pantetheine 4'-phosphate. ATP + Pantetheine <=> ADP + Pantetheine 4'-phosphate (R02971, EC 2.7.1.33). Catalysed by type III pantothenate kinase: PSR63_10015.
3-Mercaptolactate <=> Mercaptopyruvate. 3-Mercaptolactate + NAD+ <=> Mercaptopyruvate + NADH + H+ (R03104, EC 1.1.1.27). Catalysed by L-lactate dehydrogenase: PSR63_04760, PSR63_20270, PSR63_26850.
O-Acetyl-L-homoserine <=> L-Cystathionine. O-Acetyl-L-homoserine + L-Cysteine <=> L-Cystathionine + Acetate (R03217, EC 2.5.1.48). Catalysed by cystathionine gamma-synthase: PSR63_22025.
4-Trimethylammoniobutanal <=> 4-Trimethylammoniobutanoate. 4-Trimethylammoniobutanal + NAD+ + H2O <=> 4-Trimethylammoniobutanoate + NADH + H+ (R03283, EC 1.2.1.3). Catalysed by aldehyde dehydrogenase (NAD+): PSR63_21435, PSR63_24100.
3-Carboxy-cis,cis-muconate <=> 3,4-Dihydroxybenzoate. 3,4-Dihydroxybenzoate + Oxygen <=> 3-Carboxy-cis,cis-muconate (R01631, EC 1.13.11.3). Catalysed by protocatechuate 3,4-dioxygenase, beta subunit: PSR63_11120.
2',3'-Cyclic AMP <=> 3'-AMP. 2',3'-Cyclic AMP + H2O <=> 3'-AMP (R03537, EC 3.1.4.16). Catalysed by 2',3'-cyclic-nucleotide 2'-phosphodiesterase: PSR63_01915.
3'-AMP <=> Adenosine. 3'-AMP + H2O <=> Adenosine + Orthophosphate (R01562, EC 3.1.3.6). Catalysed by 5'/3'-nucleotidase: surE.
2',3'-Cyclic UMP <=> 3'-UMP. 2',3'-Cyclic UMP + H2O <=> 3'-UMP (R03538, EC 3.1.4.16). Catalysed by 2',3'-cyclic-nucleotide 2'-phosphodiesterase: PSR63_01915.
3'-UMP <=> Uridine. 3'-UMP + H2O <=> Uridine + Orthophosphate (R01877, EC 3.1.3.6). Catalysed by 5'/3'-nucleotidase: surE.
Carbamate <=> Carbamoyl phosphate. ATP + Carbamate <=> ADP + Carbamoyl phosphate (R01395, EC 6.3.5.5). Catalysed by carbamoyl-phosphate synthase large subunit: carB; carbamoyl-phosphate synthase small subunit: carA.
D-Allose 6-phosphate <=> D-Allulose 6-phosphate (R09030, EC 5.3.1.6). Catalysed by ribose 5-phosphate isomerase B: PSR63_13660.
L-Selenocysteine <=> L-Alanine + Hydrogen selenide. L-Selenocysteine + Reduced acceptor <=> Hydrogen selenide + L-Alanine + Acceptor (R03599, EC 4.4.1.16). Catalysed by cysteine desulfurase / selenocysteine lyase: PSR63_14460.
Selenophosphoric acid <=> L-Selenocysteinyl-tRNA(Sec). L-Seryl-tRNA(Sec) + Selenophosphoric acid <=> L-Selenocysteinyl-tRNA(Sec) + Orthophosphate (R08219, EC 2.9.1.1). Catalysed by L-seryl-tRNA(Ser) seleniumtransferase: PSR63_01325.
Glutaminyl-tRNA <=> L-Glutamyl-tRNA(Gln). Glutaminyl-tRNA + L-Glutamate + Orthophosphate + ADP <=> L-Glutamyl-tRNA(Gln) + L-Glutamine + ATP + H2O (R03905, EC 6.3.5.7). Catalysed by aspartyl-tRNA(Asn)/glutamyl-tRNA(Gln) amidotransferase subunit A: PSR63_05625, PSR63_17440, PSR63_25915; aspartyl-tRNA(Asn)/glutamyl-tRNA(Gln) amidotransferase subunit B: gatB (PSR63_05620); aspartyl-tRNA(Asn)/glutamyl-tRNA(Gln) amidotransferase subunit C: gatC (PSR63_05630).
2',3'-Cyclic CMP <=> 3'-CMP. 2',3'-Cyclic CMP + H2O <=> 3'-CMP (R03929, EC 3.1.4.16). Catalysed by 2',3'-cyclic-nucleotide 2'-phosphodiesterase: PSR63_01915.
3'-CMP <=> Cytidine. 3'-CMP + H2O <=> Cytidine + Orthophosphate (R02370, EC 3.1.3.6). Catalysed by 5'/3'-nucleotidase: surE.
3-Hydroxyisovaleryl-CoA <=> 3-Methylcrotonyl-CoA. 3-Hydroxyisovaleryl-CoA <=> 3-Methylcrotonyl-CoA + H2O (R04137, EC 4.2.1.17). Catalysed by 3-hydroxyacyl-CoA dehydrogenase / enoyl-CoA hydratase / 3-hydroxybutyryl-CoA epimerase / enoyl-CoA isomerase: PSR63_17335.
(2S,3S)-3-Hydroxy-2-methylbutanoyl-CoA <=> 2-Methylacetoacetyl-CoA. (2S,3S)-3-Hydroxy-2-methylbutanoyl-CoA + NAD+ <=> 2-Methylacetoacetyl-CoA + NADH + H+ (R04203, EC 1.1.1.35). Catalysed by 3-hydroxyacyl-CoA dehydrogenase / enoyl-CoA hydratase / 3-hydroxybutyryl-CoA epimerase / enoyl-CoA isomerase: PSR63_17335.
(2S,3S)-3-Hydroxy-2-methylbutanoyl-CoA <=> 2-Methylbut-2-enoyl-CoA. (2S,3S)-3-Hydroxy-2-methylbutanoyl-CoA <=> 2-Methylbut-2-enoyl-CoA + H2O (R04204, EC 4.2.1.17). Catalysed by 3-hydroxyacyl-CoA dehydrogenase / enoyl-CoA hydratase / 3-hydroxybutyryl-CoA epimerase / enoyl-CoA isomerase: PSR63_17335.
Phenylpropanoate <=> cis-3-(Carboxy-ethyl)-3,5-cyclo-hexadiene-1,2-diol. Phenylpropanoate + Oxygen + NADH + H+ <=> cis-3-(Carboxy-ethyl)-3,5-cyclo-hexadiene-1,2-diol + NAD+ (R06782, EC 1.14.12.19). Catalysed by 3-phenylpropionate/trans-cinnamate dioxygenase ferredoxin component: PSR63_00225.
5-Hydroxyindoleacetaldehyde <=> 5-Hydroxyindoleacetate. 5-Hydroxyindoleacetaldehyde + NAD+ + H2O <=> 5-Hydroxyindoleacetate + H+ + NADH (R04903, EC 1.2.1.3). Catalysed by aldehyde dehydrogenase (NAD+): PSR63_21435, PSR63_24100.
L-Selenocysteine <=> L-Selenocystathionine. O-Phosphorylhomoserine + L-Selenocysteine <=> L-Selenocystathionine + Orthophosphate (R04944, EC 2.5.1.48). Catalysed by cystathionine gamma-synthase: PSR63_22025.
L-Selenocystathionine <=> Selenohomocysteine. L-Selenocystathionine + H2O <=> Selenohomocysteine + Ammonia + Pyruvate (R04941, EC 4.4.1.13). Catalysed by cysteine-S-conjugate beta-lyase: PSR63_22030.
Selenohomocysteine <=> L-Selenomethionine. Selenohomocysteine + 5-Methyltetrahydropteroyltri-L-glutamate <=> L-Selenomethionine + Tetrahydropteroyltri-L-glutamate (R09365, EC 2.1.1.13, 2.1.1.14). Catalysed by 5-methyltetrahydrofolate--homocysteine methyltransferase: metH; 5-methyltetrahydropteroyltriglutamate--homocysteine methyltransferase: metE.
L-Selenomethionine <=> Selenomethionyl-tRNA(Met). ATP + L-Selenomethionine + tRNA(Met) <=> AMP + Diphosphate + Selenomethionyl-tRNA(Met) (R04773, EC 6.1.1.10). Catalysed by methionyl-tRNA synthetase: metG (PSR63_13180).
L-Selenocysteine <=> L-Selenocystathionine. O-Succinyl-L-homoserine + L-Selenocysteine <=> L-Selenocystathionine + Succinate (R04946, EC 2.5.1.48). Catalysed by cystathionine gamma-synthase: PSR63_22025.
2',3'-Cyclic GMP <=> Guanosine 3'-phosphate. 2',3'-Cyclic GMP + H2O <=> Guanosine 3'-phosphate (R05135, EC 3.1.4.16). Catalysed by 2',3'-cyclic-nucleotide 2'-phosphodiesterase: PSR63_01915.
Guanosine 3'-phosphate <=> Guanosine. Guanosine 3'-phosphate + H2O <=> Guanosine + Orthophosphate (R02148, EC 3.1.3.6). Catalysed by 5'/3'-nucleotidase: surE.
Ethanol <=> Acetaldehyde. Ethanol + 2 Ferricytochrome c <=> 2 Ferrocytochrome c + Acetaldehyde + 2 H+ (R05198, EC 1.1.2.8). Catalysed by alcohol dehydrogenase (cytochrome c): PSR63_15585.
trans-3-Chloroacrylic acid <=> trans-3-Chloroallyl aldehyde. trans-3-Chloroallyl aldehyde + H2O <=> trans-3-Chloroacrylic acid + 2 H+ (R05237, EC 1.2.1.3). Catalysed by aldehyde dehydrogenase (NAD+): PSR63_21435, PSR63_24100.
trans-3-Chloroallyl aldehyde <=> trans-3-Chloro-2-propene-1-ol. trans-3-Chloro-2-propene-1-ol + NAD+ <=> trans-3-Chloroallyl aldehyde + NADH + H+ (R05233, EC 1.1.1.1). Catalysed by alcohol dehydrogenase, propanol-preferring: PSR63_25030.
cis-3-Chloroacrylic acid <=> cis-3-Chloroallyl aldehyde. cis-3-Chloroallyl aldehyde + H2O <=> cis-3-Chloroacrylic acid + 2 H+ (R05238, EC 1.2.1.3). Catalysed by aldehyde dehydrogenase (NAD+): PSR63_21435, PSR63_24100.
cis-3-Chloroallyl aldehyde <=> cis-3-Chloro-2-propene-1-ol. cis-3-Chloro-2-propene-1-ol + NAD+ <=> cis-3-Chloroallyl aldehyde + NADH + H+ (R05234, EC 1.1.1.1). Catalysed by alcohol dehydrogenase, propanol-preferring: PSR63_25030.
Chloroacetic acid <=> Chloroacetaldehyde. Chloroacetaldehyde + NAD+ + H2O <=> Chloroacetic acid + NADH + H+ (R05286, EC 1.2.1.3). Catalysed by aldehyde dehydrogenase (NAD+): PSR63_21435, PSR63_24100.
Chloroacetaldehyde <=> 2-Chloroethanol. 2-Chloroethanol + 2 Ferricytochrome c <=> Chloroacetaldehyde + 2 Ferrocytochrome c + 2 H+ (R05285, EC 1.1.2.8). Catalysed by alcohol dehydrogenase (cytochrome c): PSR63_15585.
L-Allothreonine <=> Glycine. L-Allothreonine <=> Glycine + Acetaldehyde (R06171, EC 4.1.2.48). Catalysed by threonine aldolase: PSR63_03915.
(R)-Lipoate <=> Lipoyl-AMP. ATP + (R)-Lipoate <=> Diphosphate + Lipoyl-AMP (R07770, EC 6.3.1.20). Catalysed by lipoate---protein ligase: PSR63_10925.
1-Keto-D-chiro-inositol <=> 2,4,6/3,5-Pentahydroxycyclohexanone (R09952, EC 5.3.99.11). Catalysed by 2-keto-myo-inositol isomerase: PSR63_09160.
(S)-2-Aminobutanoate <=> 2-Oxobutanoate. (S)-2-Aminobutanoate + 2-Oxoglutarate <=> 2-Oxobutanoate + L-Glutamate (R10991, EC 2.6.1.42). Catalysed by branched-chain amino acid aminotransferase: ilvE, PSR63_19490.
(R)-Lipoate <=> Enzyme N6-(lipoyl)lysine. ATP + (R)-Lipoate + [Lipoyl-carrier protein]-L-lysine <=> Protein N6-(lipoyl)lysine + AMP + Diphosphate (R11143, EC 6.3.1.20). Catalysed by lipoate---protein ligase: PSR63_10925.
H. pylori KDO2-lipid IVA <=> Stearoyl-KDO2-lipid IVA. Octadecanoyl-[acyl-carrier protein] + H. pylori KDO2-lipid IVA <=> Stearoyl-KDO2-lipid IVA + Acyl-carrier protein (R12193, EC 2.3.1.-). Catalysed by Kdo2-lipid IVA lauroyltransferase/acyltransferase: PSR63_26695.
(R)-Lipoate <=> Lipoylprotein. ATP + (R)-Lipoate + Glycine cleavage system H <=> Lipoylprotein + AMP + Diphosphate (R12433, EC 6.3.1.20). Catalysed by lipoate---protein ligase: PSR63_10925.
Dihydrolipoate <=> Dihydrolipoyl-AMP. ATP + Dihydrolipoate <=> Dihydrolipoyl-AMP + Diphosphate (R12434). Catalysed by lipoate---protein ligase: PSR63_10925.
2-Aminoethylphosphonate <=> Phosphonoacetaldehyde. 2-Aminoethylphosphonate + Oxygen + H2O <=> Phosphonoacetaldehyde + Ammonia + Hydrogen peroxide (R13389, EC 1.5.3.27). Catalysed by 2-(methylaminoethyl)phosphonate oxidase: PSR63_23560.
Acyl-[acyl-carrier protein] + Malonyl-[acyl-carrier protein] <=> 3-Oxoacyl-[acyl-carrier protein] + CO2 + Acyl-carrier protein (R02768, EC 2.3.1.179). Catalysed by 3-oxoacyl-[acyl-carrier-protein] synthase II: fabF, PSR63_02750, PSR63_09975, PSR63_12065, PSR63_17780, PSR63_21955.

## Other genes on the map
PSR63_19035: cbb3-type cytochrome c oxidase N-terminal domain-containing protein [K00406]
PSR63_26890: cytochrome b N-terminal domain-containing protein [K00412]
atpB (PSR63_03110): F0F1 ATP synthase subunit [K02108]
atpB (PSR63_24910): F0F1 ATP synthase subunit [K02108]
PSR63_24900: F0F1 ATP synthase subunit delta [K02109]
atpA (PSR63_03130): F0F1 ATP synthase subunit alpha [K02111; EC 7.1.2.2, 7.2.2.1]
PSR63_24895: F0F1 ATP synthase subunit alpha [K02111; EC 7.1.2.2, 7.2.2.1]
atpD (PSR63_03140): F0F1 ATP synthase subunit beta [K02112; EC 7.1.2.2, 7.2.2.1]
atpD (PSR63_24925): F0F1 ATP synthase subunit beta [K02112; EC 7.1.2.2, 7.2.2.1]
atpH (PSR63_03125): ATP synthase F1 subunit delta [K02113]
atpC (PSR63_03145): ATP synthase F1 subunit epsilon [K02114]
PSR63_24920: hypothetical protein [K02114]
atpG (PSR63_03135): ATP synthase F1 subunit gamma [K02115]
PSR63_24890: F0F1 ATP synthase subunit gamma [K02115]
PSR63_04905: cbb3-type cytochrome c oxidase subunit I [K02274; EC 7.1.1.9]
PSR63_19370: cbb3-type cytochrome c oxidase subunit I [K02274; EC 7.1.1.9]
coxB (PSR63_04910): cytochrome c oxidase subunit II [K02275; EC 7.1.1.9]
coxB (PSR63_19375): cytochrome c oxidase subunit II [K02275; EC 7.1.1.9]
coxB (PSR63_26915): cytochrome c oxidase subunit II [K02275; EC 7.1.1.9]
PSR63_04890: cytochrome c oxidase subunit 3 [K02276; EC 7.1.1.9]
PSR63_19355: cytochrome c oxidase subunit 3 [K02276; EC 7.1.1.9]
PSR63_19365: cytochrome c oxidase subunit 3 family protein [K02276; EC 7.1.1.9]
PSR63_05205: glucosamine-6-phosphate isomerase [K02564; EC 3.5.99.6]
nagB (PSR63_06535): glucosamine-6-phosphate deaminase [K02564; EC 3.5.99.6]
PSR63_15750: glucosamine-6-phosphate deaminase [K02564; EC 3.5.99.6]
nagB (PSR63_26020): glucosamine-6-phosphate deaminase [K02564; EC 3.5.99.6]
PSR63_02150: glycosyltransferase family 9 protein [K02841; EC 2.4.99.23]
waaF (PSR63_06585): lipopolysaccharide heptosyltransferase II [K02843; EC 2.4.99.24]
PSR63_12910: FAD-dependent oxidoreductase [K03885; EC 1.6.5.9]
PSR63_26895: Rieske (2Fe-2S) protein [K03886; EC 7.1.1.8]
PSR63_12980: PQQ-dependent sugar dehydrogenase [K08738]
ctaD (PSR63_26910): cytochrome c oxidase subunit I [K15408; EC 7.1.1.9]
ccoN (PSR63_19045): cytochrome-c oxidase, cbb3-type subunit I [K15862; EC 7.1.1.9]
PSR63_23390: glucose 1-dehydrogenase [K22969; EC 1.1.1.47]

The pathway described above: Metabolic pathways - Bremerella sp. P1
KEGG pathway brem01100

## Modules complete in this genome
Lysine biosynthesis, DAP aminotransferase pathway, aspartate => lysine (M00527)
Valine/isoleucine biosynthesis, pyruvate => valine / 2-oxobutanoate => isoleucine (M00019)
Serine biosynthesis, glycerate-3P => serine (M00020)
Cysteine biosynthesis, serine => cysteine (M00021)
Shikimate pathway, phosphoenolpyruvate + erythrose-4P => chorismate (M00022)
Tryptophan biosynthesis, chorismate => tryptophan (M00023)
Histidine biosynthesis, PRPP => histidine (M00026)
Ornithine biosynthesis, glutamate => ornithine (M00028)
De novo purine biosynthesis, PRPP + glutamine => IMP (M00048)
Adenine ribonucleotide biosynthesis, IMP => ADP,ATP (M00049)
Guanine ribonucleotide biosynthesis, IMP => GDP,GTP (M00050)
Pyrimidine ribonucleotide biosynthesis, UMP => UDP/UTP,CDP/CTP (M00052)
Ectoine biosynthesis, aspartate => ectoine (M00033)
Deoxyribonucleotide biosynthesis, ADP/GDP/CDP/UDP => dATP/dGTP/dCTP/dUTP (M00053)
beta-Oxidation, acyl-CoA synthesis (M00086)
CMP-KDO biosynthesis, ribulose-5P => CMP-KDO (M00063)
Citrate cycle, first carbon oxidation, oxaloacetate => 2-oxoglutarate (M00010)
Citrate cycle, second carbon oxidation, 2-oxoglutarate => oxaloacetate (M00011)
Glycolysis, core module involving three-carbon compounds (M00002)
Gluconeogenesis, oxaloacetate => fructose-6P (M00003)
Pentose phosphate pathway (Pentose phosphate cycle) (M00004)
PRPP biosynthesis, ribose-5P => PRPP (M00005)
Pentose phosphate pathway, oxidative phase, glucose-6P => ribulose-5P (M00006)
Glycolysis (Embden-Meyerhof pathway), glucose => pyruvate (M00001)
NAD biosynthesis, aspartate => quinolinate => NAD (M00115)
Pentose phosphate pathway, non-oxidative phase, fructose-6P => ribose-5P (M00007)
Citrate cycle (TCA cycle, Krebs cycle) (M00009)
Proline biosynthesis, glutamate => proline (M00015)
Coenzyme A biosynthesis, pantothenate => CoA (M00120)
Biotin biosynthesis, pimeloyl-ACP/CoA => biotin (M00123)
Assimilatory sulfate reduction, sulfate => H2S (M00176)
Cytochrome c oxidase, prokaryotes (M00155)
Glycine cleavage system (M00621)
Isoleucine biosynthesis, threonine => 2-oxobutanoate => isoleucine (M00570)
F-type ATPase, prokaryotes and chloroplasts (M00157)
Phosphate acetyltransferase-acetate kinase pathway, acetyl-CoA => acetate (M00579)
Leucine biosynthesis, 2-oxoisovalerate => 2-oxoisocaproate (M00432)
Fatty acid biosynthesis, initiation (M00082)
Fatty acid biosynthesis, elongation (M00083)
CAM (Crassulacean acid metabolism), dark (M00168)
Pyruvate oxidation, pyruvate => acetyl-CoA (M00307)
CAM (Crassulacean acid metabolism), light (M00169)
Arginine biosynthesis, ornithine => arginine (M00844)
Glycogen biosynthesis, glucose-1P => glycogen/starch (M00854)
Molybdenum cofactor biosynthesis, GTP => molybdenum cofactor (M00880)
Proline degradation, proline => glutamate (M00970)
Heme biosynthesis, bacteria, glutamyl-tRNA => coproporphyrin III => heme (M00926)
PreQ1 biosynthesis, GTP => 7-Aminomethyl-7-deazaguanine (M00988)
UDP-GlcA/GalA biosynthesis, UDP-Glc => UDP-GlcA => UDP-GalA (M00999)
GDP-Man biosynthesis, Fru-6P => GDP-Man (M01000)
GDP-D-Rha biosynthesis, GDP-Man => GDP-D-Rha (M01018)
